One subsystem of AGORA2 Campylobacter jejuni subsp jejuni 2008 894, a genome-scale metabolic model of Campylobacter jejuni subsp jejuni 2008 894, version 2.01: 12 reactions and 15 genes.

1. 3-deoxy-D-arabino-heptulosonate 7-phosphate synthetase, EC 4.1.2.15
   D-Erythrose 4-phosphate + H2O + Phosphoenolpyruvate → 2-Dehydro-3-deoxy-D-arabino-heptonate 7-phosphate + phosphate  (cytosol)
   Genes: CJE146_RS00920 and unknown genes
   MetaNetX MNXR1486

2. 3-dehydroquinate synthase, EC 4.2.3.4
   2-Dehydro-3-deoxy-D-arabino-heptonate 7-phosphate → 3-Dehydroquinate + phosphate  (cytosol)
   Genes: CJE146_RS01275 or WP_002893218.1
   MetaNetX MNXR1594

3. 3-dehydroquinate dehydratase, irreversible, EC 4.2.1.10
   3-Dehydroquinate → 3-Dehydroshikimate + H2O  (cytosol)
   Genes: CJE146_RS06825 or WP_002852001.1
   MetaNetX MNXR55233

4. shikimate dehydrogenase, EC 1.1.1.25
   3-Dehydroshikimate + H+ + NADPH ⇌ NADP+ + Shikimate  (cytosol)
   Genes: CJE146_RS04370 or WP_002872551.1
   MetaNetX MNXR55917

5. shikimate kinase, EC 2.7.1.71
   ATP + Shikimate → ADP + H+ + Shikimate 5-phosphate  (cytosol)
   Genes: 889251.3.1001_1.peg
   MetaNetX MNXR4842

6. 3-phosphoshikimate 1-carboxyvinyltransferase, EC 2.5.1.19
   Phosphoenolpyruvate + Shikimate 5-phosphate ⇌ 5-O-(1-Carboxyvinyl)-3-phosphoshikimate + phosphate  (cytosol)
   Genes: 889251.3.147_6.peg
   MetaNetX MNXR4464

7. chorismate synthase, EC 4.2.3.5
   5-O-(1-Carboxyvinyl)-3-phosphoshikimate → chorismate + phosphate  (cytosol)
   Genes: 889251.3.280_9.peg
   MetaNetX MNXR1160

8. chorismate mutase, EC 5.4.99.5
   chorismate → Prephenate  (cytosol)
   Genes: 889251.3.1070_10_13.peg
   MetaNetX MNXR1159

9. L-arogenate:2-oxoglutarate aminotransferase, EC 2.6.1.57
   L-Arogenate + Oxaloacetate ⇌ L-aspartate + Prephenate  (cytosol)
   Genes: 889251.3.1069_17_20.peg or 889251.3.1069_17_20.peg or 889251.3.1328_21.peg or 889251.3.1452_21.peg
   MetaNetX MNXR8691

10. prephenate dehydratase, EC 4.2.1.51
   H+ + Prephenate → CO2 + H2O + keto-phenylpyruvate  (cytosol)
   Genes: 889251.3.1070_10_13.peg
   MetaNetX MNXR4404

11. Phenylalanine Transaminase, EC 2.6.1.1, 2.6.1.42, 2.6.1.5, 2.6.1.57, 2.6.1.58, 2.6.1.9
   2-Oxoglutarate + L-phenylalanine ⇌ L-glutamate + keto-phenylpyruvate  (cytosol)
   Genes: 889251.3.1069_17_20.peg or 889251.3.1069_17_20.peg or 889251.3.1328_21.peg or 889251.3.1452_21.peg
   Rhea 25155; KEGG R00694; MetaNetX MNXR102631

12. 4-hydroxy-2-oxopentanoate aldolase, EC 4.1.3.39
   4-Hydroxy-2-oxopentanoate → Acetaldehyde + Pyruvate  (cytosol)
   Genes: CJE146_RS01450 or CJE146_RS01450
   MetaNetX MNXR2997

Subsystem: Phenylalanine metabolism